One subsystem of KBase model GCF_000277795.1, a genome-scale metabolic model of Mycoplasma wenyonii str. Massachusetts: 30 reactions and 12 genes.
The model file names no subsystems; reactions are grouped by the subsystem or pathway that their identifiers have in BiGG, VMH, KEGG or MetaCyc, so a group may be only a fragment of its pathway.

- Phosphate + Inosine <=> HYXN + Ribose 1-phosphate in the cytosol. inosine:phosphate alpha-D-ribosyltransferase (EC 2.4.2.1, 2.4.2.15), encoded by WEN_RS01005 and WEN_RS00300.
- PRPP + HYXN => PPi + H+ + IMP in the cytosol. IMP:diphosphate phospho-D-ribosyltransferase (EC 2.4.2.8), encoded by WEN_RS00310.
- GTP + L-Aspartate + IMP => Phosphate + GDP + 2 H+ + Adenylosuccinate in the cytosol. IMP:L-aspartate ligase (GDP-forming) (EC 6.3.4.4), encoded by WEN_RS02675.
- Adenylosuccinate <=> AMP + Fumarate in the cytosol. N6-(1,2-dicarboxyethyl)AMP AMP-lyase (fumarate-forming) (EC 4.3.2.2), encoded by WEN_RS01215.
- SAICAR <=> H+ + Fumarate + AICAR in the cytosol. 1-(5'-Phosphoribosyl)-5-amino-4-(N-succinocarboxamide)-imidazole AMP-lyase (EC 4.3.2.2), encoded by WEN_RS01215.
- H2O + NAD + IMP <=> NADH + H+ + XMP in the cytosol. IMP:NAD+ oxidoreductase (EC 1.1.1.205), encoded by WEN_RS00305.
- H2O + ATP + L-Glutamine + XMP => PPi + AMP + L-Glutamate + 3 H+ + GMP in the cytosol. Xanthosine-5'-phosphate:L-glutamine amido-ligase (AMP-forming) (EC 6.3.5.2), encoded by WEN_RS02180.
- ATP + H+ + GMP <=> ADP + GDP in the cytosol. ATP:GMP phosphotransferase (EC 2.7.4.8), encoded by WEN_RS00890.
- Phosphate + Deoxyinosine <=> HYXN + deoxyribose-1-phosphate in the cytosol. Deoxyinosine:orthophosphate ribosyltransferase (EC 2.4.2.1, 2.4.2.4), encoded by WEN_RS01005 and WEN_RS00300.
- Phosphate + Deoxyadenosine <=> Adenine + deoxyribose-1-phosphate in the cytosol. Deoxyadenosine:orthophosphate ribosyltransferase (EC 2.4.2.1), encoded by WEN_RS01005 and WEN_RS00300.
- Phosphate + Adenosine <=> Adenine + Ribose 1-phosphate in the cytosol. Adenosine:phosphate alpha-D-ribosyltransferase (EC 2.4.2.1), encoded by WEN_RS00300 and WEN_RS01005.
- Phosphate + Guanosine <=> Guanine + Ribose 1-phosphate in the cytosol. guanosine:phosphate alpha-D-ribosyltransferase (EC 2.4.2.1, 2.4.2.15), encoded by WEN_RS00300 and WEN_RS01005.
- PRPP + Guanine => PPi + H+ + GMP in the cytosol. GMP:diphosphate 5-phospho-alpha-D-ribosyltransferase (EC 2.4.2.22, 2.4.2.7, 2.4.2.8), encoded by WEN_RS00310.
- Phosphate + Deoxyguanosine <=> Guanine + deoxyribose-1-phosphate in the cytosol. Deoxyguanosine:orthophosphate ribosyltransferase (EC 2.4.2.1, 2.4.2.4), encoded by WEN_RS01005 and WEN_RS00300.
- Phosphate + Xanthosine <=> XAN + Ribose 1-phosphate in the cytosol. Xanthosine:orthophosphate ribosyltransferase (EC 2.4.2.-, 2.4.2.1), encoded by WEN_RS00300 and WEN_RS01005.
- PRPP + XAN => PPi + H+ + XMP in the cytosol. XMP:pyrophosphate phosphoribosyltransferase (EC 2.4.2.22, 2.4.2.8), encoded by WEN_RS00310.
- ATP + AMP + H+ <=> 2 ADP in the cytosol. ATP:AMP phosphotransferase (EC 2.7.4.3), encoded by WEN_RS01830.
- 5-Hydroxy-2-oxo-4-ureido-2,5-dihydro-1H-imidazole-5-carboxylate => CO2 + (R)-Allantoin in the cytosol. rxn04457, no gene assigned.
- H2O + dGTP <=> Deoxyguanosine + Triphosphate in the cytosol. dGTP triphosphohydrolase (EC 3.1.5.1), encoded by WEN_RS00340.
- ATP + H+ + dGMP <=> ADP + dGDP in the cytosol. ATP:(d)GMP phosphotransferase (EC 2.7.4.12, 2.7.4.8), encoded by WEN_RS00890.
- ADP + trdrd => H2O + dADP + trdox in the cytosol. 2'-Deoxyadenosine 5'-diphosphate:oxidized-thioredoxin 2'-oxidoreductase (EC 1.17.4.1), encoded by WEN_RS02985 and WEN_RS02975.
- ATP + H+ + dAMP <=> ADP + dADP in the cytosol. ATP:dAMP phosphotransferase (EC 2.7.4.11, 2.7.4.3), encoded by WEN_RS01830.
- GDP + trdrd => H2O + dGDP + trdox in the cytosol. 2'-Deoxyguanosine 5'-diphosphate:oxidized-thioredoxin 2'-oxidoreductase (EC 1.17.4.1), encoded by WEN_RS02985 and WEN_RS02975.
- CO2 + 2 NH3 + Glyoxalate => H2O + 2 H+ + Ureidoglycolate in the cytosol. (S)-ureidoglycolate amidohydrolase (decarboxylating) (EC 3.5.1.116, 3.5.3.19), no gene assigned.
- NADH + H+ + Urate => H2O + NAD + XAN in the cytosol. xanthine:NAD+ oxidoreductase (EC 1.1.1.204, 1.17.1.4), no gene assigned.
- AMP + 2 H+ + ribose-5-phosphate => H2O + ADPribose in the cytosol. ADP-ribose ribophosphohydrolase (EC 3.6.1.-, 3.6.1.13, 3.6.1.21), no gene assigned.
- ATP + NH3 + ribose-5-phosphate => ADP + Phosphate + H+ + 5-Phosphoribosylamine in the cytosol. Ribose-5-phosphate:ammonia ligase (ADP-forming) (EC 6.3.4.7), no gene assigned.
- ATP + Glycine + 5-Phosphoribosylamine => ADP + Phosphate + H+ + GAR in the cytosol. 5-Phospho-D-ribosylamine:glycine ligase (ADP-forming) (EC 6.3.4.13), no gene assigned.
- H2O + ATP + L-Glutamine + N-Formyl-GAR => ADP + Phosphate + L-Glutamate + H+ + 5'-Phosphoribosylformylglycinamidine in the cytosol. 5'-Phosphoribosylformylglycinamide:L-glutamine amido-ligase (ADP-forming) (EC 6.3.5.3), no gene assigned.
- ATP + 5'-Phosphoribosylformylglycinamidine => ADP + Phosphate + H+ + AIR in the cytosol. 2-(Formamido)-N1-(5-phosphoribosyl)acetamidine cyclo-ligase (ADP-forming) (EC 6.3.3.1), no gene assigned.

Genes: WEN_RS00310, WEN_RS01005, WEN_RS00300, WEN_RS01215, WEN_RS01830, WEN_RS02180, WEN_RS02675, WEN_RS00340, WEN_RS00890, WEN_RS02985, WEN_RS02975, WEN_RS00305

Subsystem: Purine metabolism